One subsystem of C_acetobutylicum (DriesClose/Validation-PaRMMoSaHN), a genome-scale metabolic model of an organism or community that the file does not name: 3 reactions and 1 gene.

1. 3-oxoadipate:NAD+ oxidoreductase, EC 1.3.1.32
   H+ + NADH + Maleylacetate -> NAD + 3-Oxoadipate  (cytosol)
   Genes: BCPNCO_18690

2. 3-oxoadipate:NADP+ oxidoreductase, EC 1.3.1.32
   H+ + NADPH + Maleylacetate -> NADP + 3-Oxoadipate  (cytosol)
   Genes: BCPNCO_18690

3. maleylacetate reductase, EC 1.3.1.32
   H+ + NADH + 5-Methylmaleylacetate -> NAD + 2-Methyl-3-oxoadipate  (cytosol)
   Genes: BCPNCO_18690

Subsystem: 3,4,6-trichlorocatechol degradation